One subsystem of 51123.0 (lanl/friendlyNets), a genome-scale metabolic model of [Eubacterium] saphenum: 6 reactions and 4 genes.
The model file names no subsystems; reactions are grouped by the subsystem or pathway that their identifiers have in BiGG, VMH, KEGG or MetaCyc, so a group may be only a fragment of its pathway.

- Ala-Ala + UDP-N-acetylmuramoyl-L-alanyl-gamma-D-glutamyl-L-lysine + ATP → ADP + Phosphate + H+ + UDPMurAc(oyl-L-Ala-D-gamma-Glu-L-Lys-D-Ala-D-Ala) in the cytosol. UDP-N-acetylmuramoyl-L-alanyl-D-glutamyl-L-lysine:alanyl-D-alanine (EC 6.3.2.10), encoded by MCI7760096.1.
- Undecaprenylphosphate + UDPMurAc(oyl-L-Ala-D-gamma-Glu-L-Lys-D-Ala-D-Ala) ⇌ MurAc(oyl-L-Ala-D-gamma-Glu-L-Lys-D-Ala-D-Ala)-diphospho- undecaprenol + UMP in the cytosol. UDPMurAc(oyl-L-Ala-D-gamma-Glu-L-Lys-D-Ala-D-Ala):undecaprenyl-phosphate phospho-N-acetylmuramoyl-pentapeptide-transferase (EC 2.7.8.13), encoded by MCI7760097.1.
- UDP-N-acetylmuramoyl-L-alanyl-D-glutamyl-6-carboxy-L-lysyl-D-alanyl- D-alanine + Undecaprenylphosphate ⇌ UMP + Undecaprenyl-diphospho-N-acetylmuramoyl-L-alanyl-D-glutamyl-meso-2-6-diaminopimeloyl-D-alanyl-D-alanine in the cytosol. UDP-N-acetylmuramoyl-L-alanyl-gamma-D-glutamyl-meso-2,6-diaminopimeloyl-D-alanyl-D-alanine:undecaprenyl-phosphate phospho-N-acetylmuramoyl-pentapeptide-transferase (EC 2.7.8.13), encoded by MCI7760097.1.
- UDP-N-acetylglucosamine + Undecaprenyl-diphospho-N-acetylmuramoyl-L-alanyl-D-glutamyl-meso-2-6-diaminopimeloyl-D-alanyl-D-alanine ⇌ UDP + Undecaprenyl-diphospho-N-acetylmuramoyl--N-acetylglucosamine-L-ala-D-glu-meso-2-6-diaminopimeloyl-D-ala-D-ala in the cytosol. UDP-N-acetyl-D-glucosamine:undecaprenyl-diphospho-N-acetylmuramoyl-L-alanyl-gamma-D-glutamyl-meso-2,6-diaminopimeloyl-D-alanyl-D-alanine 4-beta-N-acetylglucosaminlytransferase (EC 2.4.1.227), encoded by MCI7760099.1.
- UDP-N-acetylglucosamine + MurAc(oyl-L-Ala-D-gamma-Glu-L-Lys-D-Ala-D-Ala)-diphospho- undecaprenol ⇌ Undecaprenyl-diphospho-N-acetylmuramoyl-(N-acetylglucosamine)-L-alanyl-gamma-D-glutamyl-L-lysyl-D-alanyl-D-alanine + UDP in the cytosol. UDP-N-acetyl-D-glucosamine:N-acetyl-alpha-D-muramyl(oyl-L-Ala-gamma-D-Glu-L-Lys-D-Ala-D-Ala)-diphosphoundecaprenol 4-beta-N-acetylglucosaminlytransferase (EC 2.4.1.227), encoded by MCI7760099.1.
- H2O + Bactoprenyl diphosphate → Phosphate + 2 H+ + Undecaprenylphosphate in the cytosol. Undecaprenyl-diphosphate phosphohydrolase (EC 3.6.1.27), encoded by MCI7758412.1.

Subsystem: Peptidoglycan biosynthesis